dTDP-N-acetylthomosamine biosynthesis in an organism or community that the file does not name
Subsystem of bin_019 (David-Lee86/min-com-choc), a genome-scale metabolic model of an organism or community that the file does not name. It holds 4 reactions and 4 genes.

reaction | equation | compartment | EC | gene rule | PMID
TDPFUCACTRANS-RXN: dTDP-4-amino-4,6-dideoxy-D-glucose acetyltransferase | dTDP-4-amino-4,6-dideoxy-α-D-galactose + acetyl-CoA => H+ + dTDP-4-acetamido-α-D-fucose + coenzyme A | cytosol | - | bin_019_contig25_201767_202462_+ | -
RFFTRANS-RXN: dTDP-4-amino-4,6-dideoxy-D-galactose:2-oxoglutarate aminotransferase | dTDP-4-amino-4,6-dideoxy-α-D-galactose + 2-oxoglutarate <=> dTDP-4-dehydro-6-deoxy-α-D-glucopyranose + L-glutamate | cytosol | - | bin_019_contig25_202471_203577_+ | -
DTDPGLUCOSEPP-RXN: dTTP:alpha-D-glucose-1-phosphate thymidylyltransferase | dTTP + α-D-glucopyranose 1-phosphate + H+ => dTDP-α-D-glucose + diphosphate | cytosol | - | bin_019_contig8_115244_116113_- | -
DTDPGLUCDEHYDRAT-RXN: dTDPglucose 4,6-hydro-lyase | dTDP-α-D-glucose => H2O + dTDP-4-dehydro-6-deoxy-α-D-glucopyranose | cytosol | - | bin_019_contig8_116134_117195_- | -

Genes: bin_019_contig25_201767_202462_+, bin_019_contig25_202471_203577_+, bin_019_contig8_116134_117195_-, bin_019_contig8_115244_116113_-